Model Exported from COBRA Toolbox (hongzhonglu/yeast_GEM_multi_omics_analysis): Cysteine and methionine metabolism
Organism: Saccharomyces cerevisiae S288C
20 reactions and 22 genes.

- 5'-S-methyl-5'-thioadenosine + phosphate → adenine + S-methyl-5-thio-alpha-D-ribose 1-phosphate in the cytoplasm. 5'-methylthioadenosine phosphorylase, encoded by MEU1.
- S-methyl-5-thio-alpha-D-ribose 1-phosphate ⇌ S-methyl-5-thio-D-ribulose 1-phosphate in the cytoplasm. 5-methylthioribose-1-phosphate isomerase, encoded by MRI1.
- S-methyl-5-thio-D-ribulose 1-phosphate → 5-(methylsulfanyl)-2,3-dioxopentyl phosphate + H2O in the cytoplasm. 5-methylthio-5-deoxy-D-ribulose 1-phosphate dehydratase, encoded by MDE1. MetaNetX ID curated (PR #220)
- 5-(methylsulfanyl)-2,3-dioxopentyl phosphate + 3 H2O → 4-methylthio-2-oxobutanoate + formate + 6 H+ + phosphate in the cytoplasm. 2,3-diketo-5-methylthio-1-phosphopentane degradation reaction, encoded by UTR4 and ADI1.
- 4-methylthio-2-oxobutanoate + L-glutamate → 2-oxoglutarate + L-methionine in the cytoplasm. 2-keto-4-methylthiobutyrate transamination, encoded by BAT1 or BAT2 or ARO8 or ARO9.
- 2-oxobutanoate + L-glutamate ⇌ 2-oxoglutarate + 2-aminobutanoate in the cytoplasm. 2-aminobutanoate:2-oxoglutarate aminotransferase, no gene assigned. added after the Biolog update (PR #149); 2-aminobutanoate_N Source
- ATP + H2O + L-methionine → diphosphate + phosphate + S-adenosyl-L-methionine in the cytoplasm. methionine adenosyltransferase, encoded by SAM2 or SAM1.
- L-homocysteine + S-adenosyl-L-methionine → H+ + L-methionine + S-adenosyl-L-homocysteine in the cytoplasm. homocysteine S-methyltransferase, encoded by MHT1 or SAM4.
- H2O + N(alpha)-acetyl-L-methionine ⇌ acetate + L-methionine in the cytoplasm. N-Acyl-Aliphatic-L-Amino Acid Amidohydrolase, no gene assigned. added after the Biolog update (PR #149); N(alpha)-acetyl-L-methionine_S Source
- H2O + S-adenosyl-L-homocysteine → adenosine + L-homocysteine in the cytoplasm. adenosylhomocysteinase, encoded by SAH1.
- 5-methyltetrahydrofolate + L-homocysteine → L-methionine + THF in the cytoplasm. methionine synthase, encoded by MET6. model.S(601,584) curated (PR #222)
- hydrogen sulfide + O-succinyl-L-homoserine ⇌ L-homocysteine + succinate in the cytoplasm. O4-succinyl-L-homoserine:hydrogen sulfide S-(3-amino-3-carboxypropyl)transferase; O-succinyl-L-homoserine succinate-lyase (adding hydrogen sulfide), encoded by STR2 or HSU1 or YML082W.
- L-cysteine + O-succinyl-L-homoserine ⇌ H+ + L-cystathionine + succinate in the cytoplasm. O-succinylhomoserine lyase (L-cysteine), encoded by HSU1 or YML082W or CYS3.
- H2O + L-cystathionine → ammonium + L-homocysteine + pyruvate in the cytoplasm. cystathionine b-lyase, encoded by IRC7 or STR3.
- H2O + L-cystathionine → 2-oxobutanoate + ammonium + L-cysteine in the cytoplasm. cystathionine g-lyase, encoded by CYS3.
- L-cysteine + O-acetyl-L-homoserine → acetate + H+ + L-cystathionine in the cytoplasm. cystathionine gamma-synthase, encoded by STR2.
- CoA + H+ + N-acetyl-L-cysteine ⇌ acetyl-CoA + L-cysteine in the cytoplasm. Amino-Acid N-Acetyltransferase, no gene assigned.
- acetyl-CoA + L-homoserine → CoA + O-acetyl-L-homoserine in the cytoplasm. homoserine O-trans-acetylase, encoded by MET2.
- H2O + 3-sulfino-L-alanine → H+ + L-alanine + sulphite in the cytoplasm. 3-Sulfino-L-alanine 4-carboxy-lyase, no gene assigned.
- H2O + L-cysteate → ammonium + H+ + pyruvate + sulphite in the cytoplasm. L-cysteate bisulfite-lyase (deaminating), no gene assigned.